One subsystem of 1307427.5 (emmamglass/PATHGENN), a genome-scale metabolic model of Fusobacterium vincentii ChDC F8: 5 reactions and 5 genes.
The model file names no subsystems; reactions are grouped by the subsystem or pathway that their identifiers have in BiGG, VMH, KEGG or MetaCyc, so a group may be only a fragment of its pathway.
The model names genes by KEGG entries, such as fnc:HMPREF0946_01480. These are probably homologs, not this organism's own genes.

- Glutaconyl-1-CoA + H+ => Crotonyl-CoA + CO2 in the cytosol. Glutaconyl Coenzyme A Decarboxylase (EC 4.1.1.70, 7.2.4.e), encoded by fnc:HMPREF0946_01480.
- 4-Carboxymuconolactone + H+ => 3-oxoadipate-enol-lactone + CO2 in the cytosol. 4-Carboxymuconolactone carboxy-lyase (EC 4.1.1.44), encoded by vbc:C5Q97_18630.
- 3-oxoadipate-enol-lactone + H2O <=> 3-Oxoadipate + H+ in the cytosol. 4-Carboxymethylbut-3-en-4-olide enol-lactonohydrolase (EC 3.1.1.24), encoded by mhyd:GTQ55_07745.
- cis,cis-Muconate + H+ <=> (+)-Muconolactone in the cytosol. 2,5-Dihydro-5-oxofuran-2-acetate lyase (decyclizing) (EC 5.5.1.1), encoded by rer:RER_54220.
- NADPH + H+ + Acetoacetyl-CoA <=> (S)-3-Hydroxybutyryl-CoA + NADP in the cytosol. (S)-3-Hydroxybutanoyl-CoA:NADP+ oxidoreductase (EC 1.1.1.157), encoded by fnc:HMPREF0946_00481.

Genes: fnc:HMPREF0946_01480, vbc:C5Q97_18630, rer:RER_54220, mhyd:GTQ55_07745, fnc:HMPREF0946_00481

Subsystem: Benzoate degradation